# RNA degradation - Thermosynechococcus sp. TA-1
KEGG pathway they03018
Organism: Thermosynechococcus sp. TA-1 (Prokaryotes > Bacteria > Cyanobacteriota > Thermosynechococcus)
The steps and any description are KEGG's general ones. This genome's genes are matched to them by orthology.
Only part of this genome's gene assignments is listed here.
Class: Genetic Information Processing > Folding, sorting and degradation

[Genes]
* ppk1 (JW907_04185): polyphosphate kinase [K00937; EC 2.7.4.1]
* eno (JW907_02120): enolase 1/2/3 [K01689; EC 4.2.1.11]
* dnaK (JW907_05235): molecular chaperone DnaK [K04043]
* dnaK (JW907_08180): molecular chaperone DnaK [K04043]
* dnaK (JW907_11245): molecular chaperone DnaK [K04043]
* groL (JW907_04060): chaperonin GroEL [K04077; EC 5.6.1.7]
* groL (JW907_04340): chaperonin GroEL [K04077; EC 5.6.1.7]
* JW907_13000: Rne/Rng family ribonuclease [K08300; EC 3.1.26.12]
